154046.0 (lanl/friendlyNets): Citrate cycle (TCA cycle)
Organism: Hungatella hathewayi
7 reactions and 10 genes.
The model file names no subsystems; reactions are grouped by the subsystem or pathway that their identifiers have in BiGG, VMH, KEGG or MetaCyc, so a group may be only a fragment of its pathway.

- L-Malate <-> H2O + Fumarate in the cytosol. (S)-malate hydro-lyase (fumarate-forming) (EC 4.2.1.2), encoded by NQ487_RS00070 [WP_006772655.1] or NQ487_RS28335 [WP_006774374.1] or NQ487_RS00065 [WP_006772654.1].
- Isocitrate + NADP <-> NADPH + H+ + Oxalosuccinate in the cytosol. Isocitrate:NADP+ oxidoreductase (decarboxylating) (EC 1.1.1.42), encoded by NQ487_RS05285 [WP_006774195.1].
- Oxalosuccinate + H+ -> 2-Oxoglutarate + CO2 in the cytosol. oxalosuccinate carboxy-lyase (2-oxoglutarate-forming) (EC 1.1.1.42, 4.1.1.-), encoded by NQ487_RS05285 [WP_006774195.1].
- CoA + 2-Oxoglutarate + 2 Oxidizedferredoxin -> CO2 + H+ + Succinyl-CoA + 2 Reducedferredoxin in the cytosol. 2-oxoglutarate:ferredoxin oxidoreductase (decarboxylating) (EC 1.2.7.3), encoded by NQ487_RS28545 [WP_006774644.1] or NQ487_RS28550 [WP_022031243.1] or NQ487_RS28555 [WP_006774646.1].
- Isocitrate <-> cis-Aconitate + H2O in the cytosol. isocitrate hydro-lyase (cis-aconitate-forming) (EC 4.2.1.3), encoded by NQ487_RS15565 [WP_118077443.1].
- Citrate <-> H2O + cis-Aconitate in the cytosol. citrate hydro-lyase (cis-aconitate-forming) (EC 4.2.1.3, 4.2.1.4), encoded by NQ487_RS15565 [WP_118077443.1].
- H2O + Acetyl-CoA + Oxaloacetate -> CoA + H+ + Citrate in the cytosol. acetyl-CoA:oxaloacetate C-acetyltransferase (thioester-hydrolysing) (EC 2.3.3.1, 2.3.3.16, 2.3.3.3), encoded by NQ487_RS15560 [WP_006775270.1] or NQ487_RS30420 [WP_006773294.1].